Gut microbiome atlas model msp_1158: Folate biosynthesis
Organism: Porphyromonas somerae (metagenomic species pangenome msp_1158)
15 reactions.
The model file names no subsystems; reactions are grouped by the subsystem or pathway that their identifiers have in BiGG, VMH, KEGG or MetaCyc, so a group may be only a fragment of its pathway.

- H2O + GTP → Formamidopyrimidine nucleoside triphosphate in the cytosol. GTP 7,8-8,9-dihydrolase (EC 3.5.4.16), no gene assigned.
- H2O + Formamidopyrimidine nucleoside triphosphate ⇌ Formate + H+ + 2,5-Diaminopyrimidine nucleoside triphosphate in the cytosol. Formamidopyrimidine nucleoside triphosphate 7,8-8,9-dihydrolase (EC 3.5.4.16), no gene assigned.
- 2,5-Diaminopyrimidine nucleoside triphosphate ⇌ 2,5-Diamino-6-(5'-triphosphoryl-3',4'-trihydroxy-2'-oxopentyl)- amino-4-oxopyrimidine in the cytosol. GTP 7,8-8,9-dihydrolase (EC 3.5.4.16, 6.-.-.-), no gene assigned.
- 2,5-Diamino-6-(5'-triphosphoryl-3',4'-trihydroxy-2'-oxopentyl)- amino-4-oxopyrimidine → H2O + 7,8-Dihydroneopterin 3'-triphosphate in the cytosol. 2-Amino-4-hydroxy-6-(erythro-1,2,3-trihydroxypropyl) (EC 3.5.4.16), no gene assigned.
- 7,8-Dihydroneopterin 3'-triphosphate ⇌ H+ + Triphosphate + 6-Pyruvoyltetrahydropterin in the cytosol. 2-Amino-4-hydroxy-6-(erythro-1,2,3-trihydroxypropyl) (EC 4.2.3.12), no gene assigned.
- 3 H2O + 7,8-Dihydroneopterin 3'-triphosphate → 3 Phosphate + 3 H+ + Dihydroneopterin in the cytosol. 2-Amino-4-hydroxy-6-(erythro-1,2,3-trihydroxypropyl) (EC 3.1.3.1), no gene assigned.
- L-Glutamine + Chorismate → L-Glutamate + ADC in the cytosol. chorismate:L-glutamine aminotransferase (EC 2.6.1.85), no gene assigned.
- ATP + L-Glutamate + Tetrahydrofolate → ADP + Phosphate + H+ + THF-L-glutamate in the cytosol. Tetrahydrofolate:L-glutamate gamma-ligase (ADP-forming) (EC 6.3.2.17), no gene assigned.
- ATP + L-Glutamate + Dihydropteroate → ADP + Phosphate + H+ + Dihydrofolate in the cytosol. 7,8-dihydropteroate:L-glutamate ligase (ADP-forming) (EC 6.3.2.12, 6.3.2.17), no gene assigned.
- ADC → Pyruvate + H+ + ABEE in the cytosol. 4-amino-4-deoxychorismate pyruvate-lyase (EC 4.1.3.38), no gene assigned.
- ABEE + 6-hydroxymethyl dihydropterin → H2O + Dihydropteroate in the cytosol. 2-Amino-4-hydroxy-6-hydroxymethyl-7,8-dihydropteridine:4- (EC 2.5.1.15), no gene assigned.
- ABEE + 2-Amino-4-hydroxy-6-hydroxymethyl-7-8-dihydropteridinediphosphate → PPi + Dihydropteroate in the cytosol. 2-Amino-4-hydroxy-6-hydroxymethyl-7,8-dihydropteridine- (EC 2.5.1.15), no gene assigned.
- NADH + H+ + Dihydrobiopterin → NAD + Tetrahydrobiopterin in the cytosol. NADH:6,7-dihydropteridine oxidoreductase (EC 1.5.1.34), no gene assigned.
- NADPH + H+ + Dihydrobiopterin → NADP + Tetrahydrobiopterin in the cytosol. NADPH:6,7-dihydropteridine oxidoreductase (EC 1.5.1.34), no gene assigned.
- ATP + 6-hydroxymethyl dihydropterin → AMP + 2-Amino-4-hydroxy-6-hydroxymethyl-7-8-dihydropteridinediphosphate in the cytosol. ATP:2-amino-4-hydroxy-6-hydroxymethyl-7,8-dihydropteridine (EC 2.7.6.3), no gene assigned.